Lactobacillus gasseri strain 497_LGAS (Tjmoutinho/Lactobacillus): One carbon pool by folate
Organism: Lactobacillus gasseri
8 reactions and 5 genes.
The model file names no subsystems; reactions are grouped by the subsystem or pathway that their identifiers have in BiGG, VMH, KEGG or MetaCyc, so a group may be only a fragment of its pathway.

1. 5,10-methylenetetrahydrofolate:NADP+ oxidoreductase (rxn00907_c), EC 1.5.1.5
   NADP + 5-10-Methylenetetrahydrofolate ⇌ NADPH + 5-10-Methenyltetrahydrofolate  (cytosol)
   Genes: 1596__SBML_DOTSBML_DOT__peg.14 and 1596__SBML_DOTSBML_DOT__peg.14

2. 5,10-Methenyltetrahydrofolate 5-hydrolase(decyclizing) (rxn01211_c), EC 3.5.4.9
   H2O + 5-10-Methenyltetrahydrofolate ⇌ H+ + 10-Formyltetrahydrofolate  (cytosol)
   Genes: 1596__SBML_DOTSBML_DOT__peg.572 or (1596__SBML_DOTSBML_DOT__peg.14 and 1596__SBML_DOTSBML_DOT__peg.14)

3. Formate:tetrahydrofolate ligase (ADP-forming) (rxn00690_c), EC 6.3.4.3
   ATP + Formate + Tetrahydrofolate ⇌ ADP + Phosphate + 10-Formyltetrahydrofolate  (cytosol)
   Genes: 1596__SBML_DOTSBML_DOT__peg.572

4. 5-Formyltetrahydrofolate:L-glutamate N-formiminotransferase (rxn02283_c), EC 2.1.2.5
   L-Glutamate + 5-Formyltetrahydrofolate ⇌ H+ + Tetrahydrofolate + N-Formyl-L-glutamate  (cytosol)
   Genes: 1596__SBML_DOTSBML_DOT__peg.24

5. 5,6,7,8-Tetrahydrofolate:NADP+ oxidoreductase (rxn00686_c), EC 1.5.1.3
   NADP + Tetrahydrofolate ⇌ NADPH + H+ + Dihydrofolate  (cytosol)
   Genes: 1596__SBML_DOTSBML_DOT__peg.94

6. Dihydrofolate:NADP+ oxidoreductase (rxn01602_c), EC 1.5.1.3
   NADP + Dihydrofolate ⇌ NADPH + H+ + Folate  (cytosol)
   Genes: 1596__SBML_DOTSBML_DOT__peg.94

7. 5-Formyltetrahydrofolate cyclo-ligase (ADP-forming) (rxn01653_c), EC 6.3.3.2
   ATP + 5-Formyltetrahydrofolate → ADP + Phosphate + 5-10-Methenyltetrahydrofolate  (cytosol)
   Genes: 1596__SBML_DOTSBML_DOT__peg.1459

8. 5-methyltetrahydrofolate:NADP+ oxidoreductase (rxn00910_c), EC 1.5.1.20
   NADPH + H+ + 5-10-Methylenetetrahydrofolate → NADP + 5-Methyltetrahydrofolate  (cytosol)

Genes: 1596__SBML_DOTSBML_DOT__peg.14, 1596__SBML_DOTSBML_DOT__peg.24, 1596__SBML_DOTSBML_DOT__peg.572, 1596__SBML_DOTSBML_DOT__peg.1459, 1596__SBML_DOTSBML_DOT__peg.94